Pathway: Monobactam biosynthesis - Rickettsia rickettsii Colombia
KEGG pathway rrc00261
Organism: Rickettsia rickettsii Colombia (Prokaryotes > Bacteria > Alphaproteobacteria > Rickettsia)
The steps and any description are KEGG's general ones. This genome's genes are matched to them by orthology.
Class: Metabolism > Biosynthesis of other secondary metabolites

Reactions
  L-Aspartate => 4-Phospho-L-aspartate. ATP + L-Aspartate <=> ADP + 4-Phospho-L-aspartate (R00480, EC 2.7.2.4). Catalysed by aspartate kinase: RPL_06440.
  Pyruvate + L-Aspartate 4-semialdehyde => (2S,4S)-4-Hydroxy-2,3,4,5-tetrahydrodipicolinate. L-Aspartate 4-semialdehyde + Pyruvate <=> (2S,4S)-4-Hydroxy-2,3,4,5-tetrahydrodipicolinate + H2O (R10147, EC 4.3.3.7). Catalysed by 4-hydroxy-tetrahydrodipicolinate synthase: RPL_03335.
  (2S,4S)-4-Hydroxy-2,3,4,5-tetrahydrodipicolinate => 2,3,4,5-Tetrahydrodipicolinate. 2,3,4,5-Tetrahydrodipicolinate + NAD+ + H2O <=> (2S,4S)-4-Hydroxy-2,3,4,5-tetrahydrodipicolinate + NADH + H+ (R04198, EC 1.17.1.8). Catalysed by 4-hydroxy-tetrahydrodipicolinate reductase: RPL_01065.
  (2S,4S)-4-Hydroxy-2,3,4,5-tetrahydrodipicolinate => 2,3,4,5-Tetrahydrodipicolinate. 2,3,4,5-Tetrahydrodipicolinate + NADP+ + H2O <=> (2S,4S)-4-Hydroxy-2,3,4,5-tetrahydrodipicolinate + NADPH + H+ (R04199, EC 1.17.1.8). Catalysed by 4-hydroxy-tetrahydrodipicolinate reductase: RPL_01065.

Other genes on the map
  RPL_02410: aspartate-semialdehyde dehydrogenase [K00133; EC 1.2.1.11]
